One subsystem of SRR9205866.asm1 (Gibbons-Lab/2021_microbiome_course_data), a genome-scale metabolic model of an organism or community that the file does not name: 6 reactions and 4 genes.
The model file names no subsystems; reactions are grouped by the subsystem or pathway that their identifiers have in BiGG, VMH, KEGG or MetaCyc, so a group may be only a fragment of its pathway.

- 2,3-Dihydrodipicolinate + H+ + Nicotinamide adenine dinucleotide - reduced -> Nicotinamide adenine dinucleotide + 2,3,4,5-Tetrahydrodipicolinate in the cytosol. Dihydrodipicolinate reductase (NADH) reversible (EC 1.3.1.26), encoded by k141_104_185. MetaNetX MNXR134417.
- Acetyl-CoA + H2O + 2,3,4,5-Tetrahydrodipicolinate <-> Coenzyme A + N-Acetyl-L-2-amino-6-oxopimelate in the cytosol. L-2,3,4,5-tetrahydrodipicolinate N2-acetyltransferase (EC 2.3.1.-, 2.3.1.89), encoded by k141_106_12. Rhea 13085, 13086; KEGG R04364; MetaNetX MNXR95864.
- L-Glutamate + N-Acetyl-L-2-amino-6-oxopimelate <-> 2-Oxoglutarate + N6-Acetyl-LL-2,6-diaminoheptanedioate in the cytosol. E N-acetyl-L,L-diaminopimelate aminotransferase (EC 2.6.1.-), encoded by k141_94_166. Rhea 25315, 25316; KEGG R04467; MetaNetX MNXR95434.
- Acetyl-CoA + 2-Oxoglutarate + H2O + 2 H+ <-> Coenzyme A + 2 Hydroxybutane 1 2 4 tricarboxylate C7H7O7 in the cytosol. AACT, encoded by k141_75_125.
- 2 Hydroxybutane 1 2 4 tricarboxylate C7H7O7 <-> Homoisocitrate C7H7O7 in the cytosol. HCITI, no gene assigned.
- Homoisocitrate C7H7O7 + Nicotinamide adenine dinucleotide <-> 2 Oxoadipate + CO2 + 3 H+ + Nicotinamide adenine dinucleotide - reduced in the cytosol. HICITD, encoded by k141_75_125.

Subsystem: Lysine biosynthesis